# Fatty acid metabolism - Thalassomonas viridans
KEGG pathway tvd01212
Organism: Thalassomonas viridans (Prokaryotes > Bacteria > other Gammaproteobacteria > Thalassomonas)
The steps and any description are KEGG's general ones. This genome's genes are matched to them by orthology.
Class: Pathway map

## Fatty acid biosynthesis, elongation (module M00083, complete in this genome)
Step 1: Acetyl-[acyl-carrier protein] + Malonyl-[acyl-carrier protein] => Acetoacetyl-[acp]. Acetyl-[acyl-carrier protein] + Malonyl-[acyl-carrier protein] <=> Acetoacetyl-[acp] + CO2 + Acyl-carrier protein (R04355, EC 2.3.1.179, 2.3.1.41). Catalysed by 3-oxoacyl-[acyl-carrier-protein] synthase I: fabB (SG34_019640), SG34_033810; 3-oxoacyl-[acyl-carrier-protein] synthase II: fabF (SG34_012475).
Step 2: Acetoacetyl-[acp] => (3R)-3-Hydroxybutanoyl-[acyl-carrier protein]. (3R)-3-Hydroxybutanoyl-[acyl-carrier protein] + NADP+ <=> Acetoacetyl-[acp] + NADPH + H+ (R04533, EC 1.1.1.100). Catalysed by 3-oxoacyl-[acyl-carrier protein] reductase: SG34_008090, SG34_011715, fabG (SG34_012465).
Step 3: (3R)-3-Hydroxybutanoyl-[acyl-carrier protein] => But-2-enoyl-[acyl-carrier protein]. (3R)-3-Hydroxybutanoyl-[acyl-carrier protein] <=> But-2-enoyl-[acyl-carrier protein] + H2O (R04428, EC 4.2.1.59). Catalysed by 3-hydroxyacyl-[acyl-carrier protein] dehydratase / trans-2-decenoyl-[acyl-carrier protein] isomerase: fabA (SG34_013260); 3-hydroxyacyl-[acyl-carrier-protein] dehydratase: fabZ (SG34_008595).
Step 4: But-2-enoyl-[acyl-carrier protein] => Butyryl-[acp]. Butyryl-[acp] + NAD+ <=> But-2-enoyl-[acyl-carrier protein] + NADH + H+ (R04429, EC 1.3.1.9). Catalysed by enoyl-[acyl-carrier protein] reductase / trans-2-enoyl-CoA reductase (NAD+): SG34_024435.
Step 5: Butyryl-[acp] + Malonyl-[acyl-carrier protein] => 3-Oxohexanoyl-[acp]. Butyryl-[acp] + Malonyl-[acyl-carrier protein] <=> 3-Oxohexanoyl-[acp] + CO2 + Acyl-carrier protein (R04952, EC 2.3.1.179, 2.3.1.41). Catalysed by 3-oxoacyl-[acyl-carrier-protein] synthase I: fabB, SG34_033810; 3-oxoacyl-[acyl-carrier-protein] synthase II: fabF.
Step 6: 3-Oxohexanoyl-[acp] => (3R)-3-Hydroxyhexanoyl-[acyl-carrier protein]. (3R)-3-Hydroxyhexanoyl-[acyl-carrier protein] + NADP+ <=> 3-Oxohexanoyl-[acp] + NADPH + H+ (R04953, EC 1.1.1.100). Catalysed by 3-oxoacyl-[acyl-carrier protein] reductase: SG34_008090, SG34_011715, fabG.
Step 7: (3R)-3-Hydroxyhexanoyl-[acyl-carrier protein] => trans-Hex-2-enoyl-[acp]. (3R)-3-Hydroxyhexanoyl-[acyl-carrier protein] <=> trans-Hex-2-enoyl-[acp] + H2O (R04954, EC 4.2.1.59). Catalysed by 3-hydroxyacyl-[acyl-carrier protein] dehydratase / trans-2-decenoyl-[acyl-carrier protein] isomerase: fabA; 3-hydroxyacyl-[acyl-carrier-protein] dehydratase: fabZ.
Step 8: trans-Hex-2-enoyl-[acp] => Hexanoyl-[acp]. Hexanoyl-[acp] + NAD+ <=> trans-Hex-2-enoyl-[acp] + NADH + H+ (R04955, EC 1.3.1.9). Catalysed by enoyl-[acyl-carrier protein] reductase / trans-2-enoyl-CoA reductase (NAD+): SG34_024435.
Step 9: Hexanoyl-[acp] + Malonyl-[acyl-carrier protein] => 3-Oxooctanoyl-[acp]. Hexanoyl-[acp] + Malonyl-[acyl-carrier protein] <=> 3-Oxooctanoyl-[acp] + CO2 + Acyl-carrier protein (R04957, EC 2.3.1.179, 2.3.1.41). Catalysed by 3-oxoacyl-[acyl-carrier-protein] synthase I: fabB, SG34_033810; 3-oxoacyl-[acyl-carrier-protein] synthase II: fabF.
Step 10: 3-Oxooctanoyl-[acp] => (3R)-3-Hydroxyoctanoyl-[acyl-carrier protein]. (3R)-3-Hydroxyoctanoyl-[acyl-carrier protein] + NADP+ <=> 3-Oxooctanoyl-[acp] + NADPH + H+ (R04536, EC 1.1.1.100). Catalysed by 3-oxoacyl-[acyl-carrier protein] reductase: SG34_008090, SG34_011715, fabG.
Step 11: (3R)-3-Hydroxyoctanoyl-[acyl-carrier protein] => trans-Oct-2-enoyl-[acp]. (3R)-3-Hydroxyoctanoyl-[acyl-carrier protein] <=> trans-Oct-2-enoyl-[acp] + H2O (R04537, EC 4.2.1.59). Catalysed by 3-hydroxyacyl-[acyl-carrier protein] dehydratase / trans-2-decenoyl-[acyl-carrier protein] isomerase: fabA; 3-hydroxyacyl-[acyl-carrier-protein] dehydratase: fabZ.
Step 12: trans-Oct-2-enoyl-[acp] => Octanoyl-[acp]. Octanoyl-[acp] + NAD+ <=> trans-Oct-2-enoyl-[acp] + NADH + H+ (R04958, EC 1.3.1.9). Catalysed by enoyl-[acyl-carrier protein] reductase / trans-2-enoyl-CoA reductase (NAD+): SG34_024435.
Step 13: Octanoyl-[acp] + Malonyl-[acyl-carrier protein] => 3-Oxodecanoyl-[acp]. Octanoyl-[acp] + Malonyl-[acyl-carrier protein] <=> 3-Oxodecanoyl-[acp] + CO2 + Acyl-carrier protein (R04960, EC 2.3.1.179, 2.3.1.41). Catalysed by 3-oxoacyl-[acyl-carrier-protein] synthase I: fabB, SG34_033810; 3-oxoacyl-[acyl-carrier-protein] synthase II: fabF.
Step 14: 3-Oxodecanoyl-[acp] => (3R)-3-Hydroxydecanoyl-[acyl-carrier protein]. (3R)-3-Hydroxydecanoyl-[acyl-carrier protein] + NADP+ <=> 3-Oxodecanoyl-[acp] + NADPH (R04534, EC 1.1.1.100). Catalysed by 3-oxoacyl-[acyl-carrier protein] reductase: SG34_008090, SG34_011715, fabG.
Step 15: (3R)-3-Hydroxydecanoyl-[acyl-carrier protein] => trans-Dec-2-enoyl-[acp]. (3R)-3-Hydroxydecanoyl-[acyl-carrier protein] <=> trans-Dec-2-enoyl-[acp] + H2O (R04535, EC 4.2.1.59). Catalysed by 3-hydroxyacyl-[acyl-carrier protein] dehydratase / trans-2-decenoyl-[acyl-carrier protein] isomerase: fabA; 3-hydroxyacyl-[acyl-carrier-protein] dehydratase: fabZ.
Step 16: trans-Dec-2-enoyl-[acp] => Decanoyl-[acp]. Decanoyl-[acp] + NAD+ <=> trans-Dec-2-enoyl-[acp] + NADH + H+ (R04961, EC 1.3.1.9). Catalysed by enoyl-[acyl-carrier protein] reductase / trans-2-enoyl-CoA reductase (NAD+): SG34_024435.
Step 17: Decanoyl-[acp] + Malonyl-[acyl-carrier protein] => 3-Oxododecanoyl-[acp]. Decanoyl-[acp] + Malonyl-[acyl-carrier protein] <=> 3-Oxododecanoyl-[acp] + CO2 + Acyl-carrier protein (R04963, EC 2.3.1.179, 2.3.1.41). Catalysed by 3-oxoacyl-[acyl-carrier-protein] synthase I: fabB, SG34_033810; 3-oxoacyl-[acyl-carrier-protein] synthase II: fabF.
Step 18: 3-Oxododecanoyl-[acp] => (3R)-3-Hydroxydodecanoyl-[acyl-carrier protein]. (3R)-3-Hydroxydodecanoyl-[acyl-carrier protein] + NADP+ <=> 3-Oxododecanoyl-[acp] + NADPH + H+ (R04964, EC 1.1.1.100). Catalysed by 3-oxoacyl-[acyl-carrier protein] reductase: SG34_008090, SG34_011715, fabG.
Step 19: (3R)-3-Hydroxydodecanoyl-[acyl-carrier protein] => trans-Dodec-2-enoyl-[acp]. (3R)-3-Hydroxydodecanoyl-[acyl-carrier protein] <=> trans-Dodec-2-enoyl-[acp] + H2O (R04965, EC 4.2.1.59). Catalysed by 3-hydroxyacyl-[acyl-carrier protein] dehydratase / trans-2-decenoyl-[acyl-carrier protein] isomerase: fabA; 3-hydroxyacyl-[acyl-carrier-protein] dehydratase: fabZ.
Step 20: trans-Dodec-2-enoyl-[acp] => Dodecanoyl-[acyl-carrier protein]. Dodecanoyl-[acyl-carrier protein] + NAD+ <=> trans-Dodec-2-enoyl-[acp] + NADH + H+ (R04724, EC 1.3.1.9). Catalysed by enoyl-[acyl-carrier protein] reductase / trans-2-enoyl-CoA reductase (NAD+): SG34_024435.
Step 21: Dodecanoyl-[acyl-carrier protein] + Malonyl-[acyl-carrier protein] => 3-Oxotetradecanoyl-[acp]. Dodecanoyl-[acyl-carrier protein] + Malonyl-[acyl-carrier protein] <=> 3-Oxotetradecanoyl-[acp] + CO2 + Acyl-carrier protein (R04726, EC 2.3.1.179, 2.3.1.41). Catalysed by 3-oxoacyl-[acyl-carrier-protein] synthase I: fabB, SG34_033810; 3-oxoacyl-[acyl-carrier-protein] synthase II: fabF.
Step 22: 3-Oxotetradecanoyl-[acp] => (3R)-3-Hydroxytetradecanoyl-[acyl-carrier protein]. (3R)-3-Hydroxytetradecanoyl-[acyl-carrier protein] + NADP+ <=> 3-Oxotetradecanoyl-[acp] + NADPH + H+ (R04566, EC 1.1.1.100). Catalysed by 3-oxoacyl-[acyl-carrier protein] reductase: SG34_008090, SG34_011715, fabG.
Step 23: (3R)-3-Hydroxytetradecanoyl-[acyl-carrier protein] => trans-Tetradec-2-enoyl-[acp]. (3R)-3-Hydroxytetradecanoyl-[acyl-carrier protein] <=> trans-Tetradec-2-enoyl-[acp] + H2O (R04568, EC 4.2.1.59). Catalysed by 3-hydroxyacyl-[acyl-carrier protein] dehydratase / trans-2-decenoyl-[acyl-carrier protein] isomerase: fabA; 3-hydroxyacyl-[acyl-carrier-protein] dehydratase: fabZ.
Step 24: trans-Tetradec-2-enoyl-[acp] => Tetradecanoyl-[acp]. Tetradecanoyl-[acp] + NAD+ <=> trans-Tetradec-2-enoyl-[acp] + NADH + H+ (R04966, EC 1.3.1.9). Catalysed by enoyl-[acyl-carrier protein] reductase / trans-2-enoyl-CoA reductase (NAD+): SG34_024435.
Step 25: Tetradecanoyl-[acp] + Malonyl-[acyl-carrier protein] => 3-Oxohexadecanoyl-[acp]. Tetradecanoyl-[acp] + Malonyl-[acyl-carrier protein] <=> 3-Oxohexadecanoyl-[acp] + CO2 + Acyl-carrier protein (R04968, EC 2.3.1.179, 2.3.1.41). Catalysed by 3-oxoacyl-[acyl-carrier-protein] synthase I: fabB, SG34_033810; 3-oxoacyl-[acyl-carrier-protein] synthase II: fabF.
Step 26: 3-Oxohexadecanoyl-[acp] => (3R)-3-Hydroxypalmitoyl-[acyl-carrier protein]. (3R)-3-Hydroxypalmitoyl-[acyl-carrier protein] + NADP+ <=> 3-Oxohexadecanoyl-[acp] + NADPH + H+ (R04543, EC 1.1.1.100). Catalysed by 3-oxoacyl-[acyl-carrier protein] reductase: SG34_008090, SG34_011715, fabG.
Step 27: (3R)-3-Hydroxypalmitoyl-[acyl-carrier protein] => trans-Hexadec-2-enoyl-[acp]. (3R)-3-Hydroxypalmitoyl-[acyl-carrier protein] <=> trans-Hexadec-2-enoyl-[acp] + H2O (R04544, EC 4.2.1.59). Catalysed by 3-hydroxyacyl-[acyl-carrier protein] dehydratase / trans-2-decenoyl-[acyl-carrier protein] isomerase: fabA; 3-hydroxyacyl-[acyl-carrier-protein] dehydratase: fabZ.
Step 28: trans-Hexadec-2-enoyl-[acp] => Hexadecanoyl-[acp]. Hexadecanoyl-[acp] + NAD+ <=> trans-Hexadec-2-enoyl-[acp] + NADH + H+ (R04969, EC 1.3.1.9). Catalysed by enoyl-[acyl-carrier protein] reductase / trans-2-enoyl-CoA reductase (NAD+): SG34_024435.

## beta-Oxidation (module M00087, complete in this genome)
Step 1: Palmitoyl-CoA => trans-Hexadec-2-enoyl-CoA. Palmitoyl-CoA + FAD <=> trans-Hexadec-2-enoyl-CoA + FADH2 (R01279, EC 1.3.8.7, 1.3.8.8, 1.3.99.-). Catalysed by acyl-CoA dehydrogenase: SG34_003860, SG34_012070, SG34_030520; long-chain-acyl-CoA dehydrogenase: SG34_020080; acyl-CoA dehydrogenase: SG34_010925.
Step 2: trans-Hexadec-2-enoyl-CoA <=> (S)-3-Hydroxyhexadecanoyl-CoA. (S)-3-Hydroxyhexadecanoyl-CoA <=> trans-Hexadec-2-enoyl-CoA + H2O (R04738, EC 4.2.1.17). Catalysed by 3-hydroxyacyl-CoA dehydrogenase / enoyl-CoA hydratase / 3-hydroxybutyryl-CoA epimerase: SG34_020085, fadJ (SG34_021385); 3-hydroxyacyl-CoA dehydrogenase / enoyl-CoA hydratase / 3-hydroxybutyryl-CoA epimerase / enoyl-CoA isomerase: fadB (SG34_025200).
Step 3: (S)-3-Hydroxyhexadecanoyl-CoA <=> 3-Oxopalmitoyl-CoA. (S)-3-Hydroxyhexadecanoyl-CoA + NAD+ <=> 3-Oxopalmitoyl-CoA + NADH + H+ (R04737, EC 1.1.1.35). Catalysed by 3-hydroxyacyl-CoA dehydrogenase / enoyl-CoA hydratase / 3-hydroxybutyryl-CoA epimerase: SG34_020085, fadJ; 3-hydroxyacyl-CoA dehydrogenase / enoyl-CoA hydratase / 3-hydroxybutyryl-CoA epimerase / enoyl-CoA isomerase: fadB.
Step 4: 3-Oxopalmitoyl-CoA <=> Tetradecanoyl-CoA + Acetyl-CoA. Tetradecanoyl-CoA + Acetyl-CoA <=> CoA + 3-Oxopalmitoyl-CoA (R03991, EC 2.3.1.16). Catalysed by acetyl-CoA acyltransferase: fadI (SG34_021390), fadA (SG34_025195).
Step 5: Tetradecanoyl-CoA => trans-Tetradec-2-enoyl-CoA. Tetradecanoyl-CoA + FAD <=> trans-Tetradec-2-enoyl-CoA + FADH2 (R03990, EC 1.3.8.7, 1.3.8.8, 1.3.99.-). Catalysed by acyl-CoA dehydrogenase: SG34_003860, SG34_012070, SG34_030520; long-chain-acyl-CoA dehydrogenase: SG34_020080; acyl-CoA dehydrogenase: SG34_010925.
Step 6: trans-Tetradec-2-enoyl-CoA <=> (S)-3-Hydroxytetradecanoyl-CoA. (S)-3-Hydroxytetradecanoyl-CoA <=> trans-Tetradec-2-enoyl-CoA + H2O (R04740, EC 4.2.1.17). Catalysed by 3-hydroxyacyl-CoA dehydrogenase / enoyl-CoA hydratase / 3-hydroxybutyryl-CoA epimerase: SG34_020085, fadJ; 3-hydroxyacyl-CoA dehydrogenase / enoyl-CoA hydratase / 3-hydroxybutyryl-CoA epimerase / enoyl-CoA isomerase: fadB.
Step 7: (S)-3-Hydroxytetradecanoyl-CoA <=> 3-Oxotetradecanoyl-CoA. (S)-3-Hydroxytetradecanoyl-CoA + NAD+ <=> 3-Oxotetradecanoyl-CoA + NADH (R04739, EC 1.1.1.35). Catalysed by 3-hydroxyacyl-CoA dehydrogenase / enoyl-CoA hydratase / 3-hydroxybutyryl-CoA epimerase: SG34_020085, fadJ; 3-hydroxyacyl-CoA dehydrogenase / enoyl-CoA hydratase / 3-hydroxybutyryl-CoA epimerase / enoyl-CoA isomerase: fadB.
Step 8: 3-Oxotetradecanoyl-CoA <=> Lauroyl-CoA + Acetyl-CoA. Lauroyl-CoA + Acetyl-CoA <=> CoA + 3-Oxotetradecanoyl-CoA (R03858, EC 2.3.1.16). Catalysed by acetyl-CoA acyltransferase: fadI, fadA.
Step 9: Lauroyl-CoA => 2-trans-Dodecenoyl-CoA. Lauroyl-CoA + FAD <=> 2-trans-Dodecenoyl-CoA + FADH2 (R03857, EC 1.3.8.7, 1.3.8.8, 1.3.99.-). Catalysed by acyl-CoA dehydrogenase: SG34_003860, SG34_012070, SG34_030520; long-chain-acyl-CoA dehydrogenase: SG34_020080; acyl-CoA dehydrogenase: SG34_010925.
Step 10: 2-trans-Dodecenoyl-CoA <=> (S)-3-Hydroxydodecanoyl-CoA. (S)-3-Hydroxydodecanoyl-CoA <=> 2-trans-Dodecenoyl-CoA + H2O (R04170, EC 4.2.1.17). Catalysed by 3-hydroxyacyl-CoA dehydrogenase / enoyl-CoA hydratase / 3-hydroxybutyryl-CoA epimerase: SG34_020085, fadJ; 3-hydroxyacyl-CoA dehydrogenase / enoyl-CoA hydratase / 3-hydroxybutyryl-CoA epimerase / enoyl-CoA isomerase: fadB.
Step 11: (S)-3-Hydroxydodecanoyl-CoA <=> 3-Oxododecanoyl-CoA. (S)-3-Hydroxydodecanoyl-CoA + NAD+ <=> 3-Oxododecanoyl-CoA + NADH + H+ (R04741, EC 1.1.1.35). Catalysed by 3-hydroxyacyl-CoA dehydrogenase / enoyl-CoA hydratase / 3-hydroxybutyryl-CoA epimerase: SG34_020085, fadJ; 3-hydroxyacyl-CoA dehydrogenase / enoyl-CoA hydratase / 3-hydroxybutyryl-CoA epimerase / enoyl-CoA isomerase: fadB.
Step 12: 3-Oxododecanoyl-CoA <=> Decanoyl-CoA + Acetyl-CoA. Decanoyl-CoA + Acetyl-CoA <=> CoA + 3-Oxododecanoyl-CoA (R04742, EC 2.3.1.16). Catalysed by acetyl-CoA acyltransferase: fadI, fadA.
Step 13: Decanoyl-CoA => trans-Dec-2-enoyl-CoA. Decanoyl-CoA + FAD <=> trans-Dec-2-enoyl-CoA + FADH2 (R04754, EC 1.3.8.7, 1.3.8.8, 1.3.99.-). Catalysed by acyl-CoA dehydrogenase: SG34_003860, SG34_012070, SG34_030520; long-chain-acyl-CoA dehydrogenase: SG34_020080; acyl-CoA dehydrogenase: SG34_010925.
Step 14: trans-Dec-2-enoyl-CoA <=> (S)-Hydroxydecanoyl-CoA. (S)-Hydroxydecanoyl-CoA <=> trans-Dec-2-enoyl-CoA + H2O (R04744, EC 4.2.1.17). Catalysed by 3-hydroxyacyl-CoA dehydrogenase / enoyl-CoA hydratase / 3-hydroxybutyryl-CoA epimerase: SG34_020085, fadJ; 3-hydroxyacyl-CoA dehydrogenase / enoyl-CoA hydratase / 3-hydroxybutyryl-CoA epimerase / enoyl-CoA isomerase: fadB.
Step 15: (S)-Hydroxydecanoyl-CoA <=> 3-Oxodecanoyl-CoA. Reaction R04743. No gene is listed for this step.
Step 16: 3-Oxodecanoyl-CoA <=> Octanoyl-CoA + Acetyl-CoA. Octanoyl-CoA + Acetyl-CoA <=> CoA + 3-Oxodecanoyl-CoA (R03778, EC 2.3.1.16). Catalysed by acetyl-CoA acyltransferase: fadI, fadA.
Step 17: Octanoyl-CoA => trans-Oct-2-enoyl-CoA. Octanoyl-CoA + FAD <=> trans-Oct-2-enoyl-CoA + FADH2 (R03777, EC 1.3.8.7, 1.3.8.8, 1.3.99.-). Catalysed by acyl-CoA dehydrogenase: SG34_003860, SG34_012070, SG34_030520; long-chain-acyl-CoA dehydrogenase: SG34_020080; acyl-CoA dehydrogenase: SG34_010925.
Step 18: trans-Oct-2-enoyl-CoA <=> (S)-3-Hydroxyoctanoyl-CoA. (S)-3-Hydroxyoctanoyl-CoA <=> trans-Oct-2-enoyl-CoA + H2O (R04746, EC 4.2.1.17). Catalysed by 3-hydroxyacyl-CoA dehydrogenase / enoyl-CoA hydratase / 3-hydroxybutyryl-CoA epimerase: SG34_020085, fadJ; 3-hydroxyacyl-CoA dehydrogenase / enoyl-CoA hydratase / 3-hydroxybutyryl-CoA epimerase / enoyl-CoA isomerase: fadB.
Step 19: (S)-3-Hydroxyoctanoyl-CoA <=> 3-Oxooctanoyl-CoA. (S)-3-Hydroxyoctanoyl-CoA + NAD+ <=> 3-Oxooctanoyl-CoA + NADH + H+ (R04745, EC 1.1.1.35). Catalysed by 3-hydroxyacyl-CoA dehydrogenase / enoyl-CoA hydratase / 3-hydroxybutyryl-CoA epimerase: SG34_020085, fadJ; 3-hydroxyacyl-CoA dehydrogenase / enoyl-CoA hydratase / 3-hydroxybutyryl-CoA epimerase / enoyl-CoA isomerase: fadB.
Step 20: 3-Oxooctanoyl-CoA <=> Hexanoyl-CoA + Acetyl-CoA. Hexanoyl-CoA + Acetyl-CoA <=> CoA + 3-Oxooctanoyl-CoA (R04747, EC 2.3.1.16). Catalysed by acetyl-CoA acyltransferase: fadI, fadA.
Step 21: Hexanoyl-CoA => trans-Hex-2-enoyl-CoA. Hexanoyl-CoA + FAD <=> trans-Hex-2-enoyl-CoA + FADH2 (R04751, EC 1.3.8.1, 1.3.8.7, 1.3.8.8, 1.3.99.-). Catalysed by butyryl-CoA dehydrogenase: SG34_004530; acyl-CoA dehydrogenase: SG34_003860, SG34_012070, SG34_030520; long-chain-acyl-CoA dehydrogenase: SG34_020080; acyl-CoA dehydrogenase: SG34_010925.
Step 22: trans-Hex-2-enoyl-CoA <=> (S)-Hydroxyhexanoyl-CoA. (S)-Hydroxyhexanoyl-CoA <=> trans-Hex-2-enoyl-CoA + H2O (R04749, EC 4.2.1.17). Catalysed by 3-hydroxyacyl-CoA dehydrogenase / enoyl-CoA hydratase / 3-hydroxybutyryl-CoA epimerase: SG34_020085, fadJ; 3-hydroxyacyl-CoA dehydrogenase / enoyl-CoA hydratase / 3-hydroxybutyryl-CoA epimerase / enoyl-CoA isomerase: fadB.
Step 23: (S)-Hydroxyhexanoyl-CoA <=> 3-Oxohexanoyl-CoA. (S)-Hydroxyhexanoyl-CoA + NAD+ <=> 3-Oxohexanoyl-CoA + NADH + H+ (R04748, EC 1.1.1.35). Catalysed by 3-hydroxyacyl-CoA dehydrogenase / enoyl-CoA hydratase / 3-hydroxybutyryl-CoA epimerase: SG34_020085, fadJ; 3-hydroxyacyl-CoA dehydrogenase / enoyl-CoA hydratase / 3-hydroxybutyryl-CoA epimerase / enoyl-CoA isomerase: fadB.
Step 24: 3-Oxohexanoyl-CoA <=> Butanoyl-CoA + Acetyl-CoA. Acetyl-CoA + Butanoyl-CoA <=> CoA + 3-Oxohexanoyl-CoA (R01177, EC 2.3.1.16, 2.3.1.9). Catalysed by acetyl-CoA C-acetyltransferase: SG34_011690, SG34_020090; acetyl-CoA acyltransferase: fadI, fadA.
Step 25: Butanoyl-CoA <=> Crotonoyl-CoA. Butanoyl-CoA + FAD <=> FADH2 + Crotonoyl-CoA (R01175, EC 1.3.8.1, 1.3.8.7, 1.3.99.-). Catalysed by butyryl-CoA dehydrogenase: SG34_004530; acyl-CoA dehydrogenase: SG34_003860, SG34_012070, SG34_030520; acyl-CoA dehydrogenase: SG34_010925.
Step 26: Crotonoyl-CoA <=> (S)-3-Hydroxybutanoyl-CoA. (S)-3-Hydroxybutanoyl-CoA <=> Crotonoyl-CoA + H2O (R03026, EC 4.2.1.17). Catalysed by 3-hydroxyacyl-CoA dehydrogenase / enoyl-CoA hydratase / 3-hydroxybutyryl-CoA epimerase: SG34_020085, fadJ; 3-hydroxyacyl-CoA dehydrogenase / enoyl-CoA hydratase / 3-hydroxybutyryl-CoA epimerase / enoyl-CoA isomerase: fadB.
Step 27: (S)-3-Hydroxybutanoyl-CoA <=> Acetoacetyl-CoA. (S)-3-Hydroxybutanoyl-CoA + NAD+ <=> Acetoacetyl-CoA + NADH + H+ (R01975, EC 1.1.1.35). Catalysed by 3-hydroxyacyl-CoA dehydrogenase / enoyl-CoA hydratase / 3-hydroxybutyryl-CoA epimerase: SG34_020085, fadJ; 3-hydroxyacyl-CoA dehydrogenase / enoyl-CoA hydratase / 3-hydroxybutyryl-CoA epimerase / enoyl-CoA isomerase: fadB.
Step 28: Acetoacetyl-CoA <=> Acetyl-CoA. 2 Acetyl-CoA <=> CoA + Acetoacetyl-CoA (R00238, EC 2.3.1.16, 2.3.1.9). Catalysed by acetyl-CoA C-acetyltransferase: SG34_011690, SG34_020090; acetyl-CoA acyltransferase: fadI, fadA.

## Fatty acid biosynthesis, initiation (module M00082, complete in this genome)
Step 1: Acetyl-CoA => Malonyl-CoA. ATP + Acetyl-CoA + HCO3- <=> ADP + Orthophosphate + Malonyl-CoA (R00742, EC 6.4.1.2). Catalysed by acetyl-CoA carboxylase, biotin carboxylase subunit: accC (SG34_025055); acetyl-CoA carboxylase carboxyl transferase subunit alpha: accA (SG34_008620); acetyl-CoA carboxylase carboxyl transferase subunit beta: SG34_019600; acetyl-CoA carboxylase biotin carboxyl carrier protein: SG34_025050.
Step 2: Malonyl-CoA => Malonyl-[acyl-carrier protein]. Malonyl-CoA + Acyl-carrier protein <=> CoA + Malonyl-[acyl-carrier protein] (R01626, EC 2.3.1.39). Catalysed by [acyl-carrier-protein] S-malonyltransferase: fabD (SG34_012460).
Step 3: From the substrate of step 1: Acetyl-CoA => Acetyl-[acyl-carrier protein]. Reaction R01624. No gene is listed for this step.
Step 4: Acetyl-[acyl-carrier protein] + Malonyl-[acyl-carrier protein] => Acetoacetyl-[acp]. Reaction R04355 (fabB, SG34_033810, fabF), as in step 1 of module M00083.
  Alternative to steps 3-4: Acetyl-CoA + Malonyl-[acyl-carrier protein] => Acetoacetyl-[acp]. Acetyl-CoA + Malonyl-[acyl-carrier protein] <=> Acetoacetyl-[acp] + CoA + CO2 (R10707, EC 2.3.1.180). Catalysed by 3-oxoacyl-[acyl-carrier-protein] synthase III: SG34_027705; acetoacetyl-[acyl-carrier protein] synthase: SG34_003870, SG34_025255.

## Further reactions
  Hexadecanoic acid => Palmitoyl-CoA. ATP + Hexadecanoic acid + CoA <=> AMP + Palmitoyl-CoA + Diphosphate (R01280, EC 6.2.1.3). Catalysed by long-chain-fatty-acid---CoA ligase: fadD (SG34_019300), SG34_022255.
  Hexadecanoyl-[acp] => 3-Oxostearoyl-[acp]. Hexadecanoyl-[acp] + Malonyl-[acyl-carrier protein] <=> 3-Oxostearoyl-[acp] + Acyl-carrier protein + CO2 (R07762, EC 2.3.1.179, 2.3.1.41). Catalysed by 3-oxoacyl-[acyl-carrier-protein] synthase I: fabB, SG34_033810; 3-oxoacyl-[acyl-carrier-protein] synthase II: fabF.
  3-Oxostearoyl-[acp] => (3R)-3-Hydroxyoctadecanoyl-[acyl-carrier protein]. 3-Oxostearoyl-[acp] + NADPH + H+ <=> (3R)-3-Hydroxyoctadecanoyl-[acyl-carrier protein] + NADP+ (R07763, EC 1.1.1.100). Catalysed by 3-oxoacyl-[acyl-carrier protein] reductase: SG34_008090, SG34_011715, fabG.
  (3R)-3-Hydroxyoctadecanoyl-[acyl-carrier protein] => (2E)-Octadecenoyl-[acp]. (3R)-3-Hydroxyoctadecanoyl-[acyl-carrier protein] <=> (2E)-Octadecenoyl-[acp] + H2O (R07764, EC 2.3.1.-, 4.2.1.-). Catalysed by 3-hydroxyacyl-[acyl-carrier-protein] dehydratase: fabZ.
  Links Stearoyl-CoA and Oleoyl-CoA. Stearoyl-CoA + 2 Ferrocytochrome b5 + Oxygen + 2 H+ <=> Oleoyl-CoA + 2 Ferricytochrome b5 + 2 H2O (R02222, EC 1.14.19.1). Catalysed by stearoyl-CoA desaturase (Delta-9 desaturase): SG34_001700.

## Modules complete in this genome
  beta-Oxidation, acyl-CoA synthesis (M00086)
  Fatty acid biosynthesis, initiation (M00082)
  Fatty acid biosynthesis, elongation (M00083)
  beta-Oxidation (M00087)

## Related pathways
  Citrate cycle (TCA cycle)
